One subsystem of ecYeastGEM_Osm (SysBioChalmers/workshops), a genome-scale metabolic model of Saccharomyces cerevisiae S288C: 46 reactions and 20 genes.

reaction | equation | compartment | EC | gene rule | PMID
D-sorbitol dehydrogenase (D-fructose producing) (arm) | D-glucitol + NAD → pmet_r_0323 | cytoplasm | - | SOR2 [YDL246C] or SOR1 [YJR159W] | -
D-sorbitol dehydrogenase (D-fructose producing) (No1) | pmet_r_0323 + 1.7253e-06 prot_Q07786 → D-fructose + H+ + NADH | cytoplasm | - | SOR2 [YDL246C] | -
hexokinase (D-fructose:ATP) (arm) | ATP + D-fructose → pmet_r_0533 | cytoplasm | - | NGK1 [YLR446W] or HXK1 [YFR053C] or HXK2 [YGL253W] | -
hexokinase (D-fructose:ATP) (No1) | pmet_r_0533 + 4.4587e-06 prot_Q06204 → ADP + D-fructose 6-phosphate + H+ | cytoplasm | - | NGK1 [YLR446W] | -
6-phosphofructo-2-kinase (arm) | ATP + D-fructose 6-phosphate → pmet_r_0090 | cytoplasm | - | PFK26 [YIL107C] or PFK27 [YOL136C] | -
6-phosphofructo-2-kinase (No1) | pmet_r_0090 + 0.0019841 prot_P40433 → ADP + beta-D-fructose 2,6-bisphosphate + H+ | cytoplasm | - | PFK26 [YIL107C] | -
fructose-2,6-bisphosphate 2-phosphatase (arm) | beta-D-fructose 2,6-bisphosphate + H2O → pmet_r_0448 | cytoplasm | - | YLR345W or FBP26 [YJL155C] | -
fructose-2,6-bisphosphate 2-phosphatase (No1) | pmet_r_0448 + 2.1368e-05 prot_Q06137 → D-fructose 6-phosphate + phosphate | cytoplasm | - | YLR345W | -
phosphofructokinase (arm) | ATP + D-fructose 6-phosphate → pmet_r_0886 | cytoplasm | - | PFK2 [YMR205C] or (PFK1 [YGR240C] and PFK2 [YMR205C]) | -
phosphofructokinase (No1) | pmet_r_0886 + 7.7809e-07 prot_P16862 → ADP + D-fructose 1,6-bisphosphate + H+ | cytoplasm | - | PFK2 [YMR205C] | -
fructose-bisphosphatase (No1) | D-fructose 1,6-bisphosphate + H2O + 3.9853e-06 prot_P09201 → D-fructose 6-phosphate + phosphate | cytoplasm | - | FBP1 [YLR377C] | -
mannose-6-phosphate isomerase (reversible) (No1) | D-fructose 6-phosphate + 1.9701e-06 prot_P29952 → D-mannose 6-phosphate | cytoplasm | - | PMI40 [YER003C] | -
mannose-6-phosphate isomerase (No1) | D-mannose 6-phosphate + 1.3889e-05 prot_P29952 → D-fructose 6-phosphate | cytoplasm | - | PMI40 [YER003C] | -
phosphomannomutase (reversible) (No1) | D-mannose 6-phosphate + 0.0003367 prot_P07283 → D-mannose 1-phosphate | cytoplasm | - | SEC53 [YFL045C] | -
mannose-1-phosphate guanylyltransferase (No1) | D-mannose 1-phosphate + GTP + H+ + 1.418e-06 prot_P41940 → diphosphate + GDP-alpha-D-mannose | cytoplasm | - | PSA1 [YDL055C] | -
phosphomannomutase (No1) | D-mannose 1-phosphate + 6.3131e-05 prot_P07283 → D-mannose 6-phosphate | cytoplasm | - | SEC53 [YFL045C] | -
fructose-bisphosphate aldolase (No1) | D-fructose 1,6-bisphosphate + 8.547e-06 prot_P14540 → dihydroxyacetone phosphate + glyceraldehyde 3-phosphate | cytoplasm | - | FBA1 [YKL060C] | -
triose-phosphate isomerase (No1) | dihydroxyacetone phosphate + 3.2067e-08 prot_P00942 → glyceraldehyde 3-phosphate | cytoplasm | - | TPI1 [YDR050C] | -
fructose-bisphosphate aldolase (reversible) (No1) | dihydroxyacetone phosphate + glyceraldehyde 3-phosphate + 8.547e-06 prot_P14540 → D-fructose 1,6-bisphosphate | cytoplasm | - | FBA1 [YKL060C] | -
triose-phosphate isomerase (reversible) (No1) | glyceraldehyde 3-phosphate + 3.2067e-08 prot_P00942 → dihydroxyacetone phosphate | cytoplasm | - | TPI1 [YDR050C] | -
D-fructose 1-phosphate D-glyceraldehyde-3-phosphate-lyase (reversible) (No1) | D-glyceraldehyde + dihydroxyacetone phosphate → D-fructose 1-phosphate | cytoplasm | - | FBA1 [YKL060C] | -
D-fructose 1-phosphate D-glyceraldehyde-3-phosphate-lyase (No1) | D-fructose 1-phosphate → D-glyceraldehyde + dihydroxyacetone phosphate | cytoplasm | - | FBA1 [YKL060C] | -
sedoheptulose 1,7-bisphosphate D-glyceraldehyde-3-phosphate-lyase (reversible) (No1) | D-erythrose 4-phosphate + dihydroxyacetone phosphate → sedoheptulose 1,7-bisphosphate | cytoplasm | - | FBA1 [YKL060C] | -
sedoheptulose 1,7-bisphosphate D-glyceraldehyde-3-phosphate-lyase (No1) | sedoheptulose 1,7-bisphosphate → D-erythrose 4-phosphate + dihydroxyacetone phosphate | cytoplasm | - | FBA1 [YKL060C] | -
phosphofructokinase (No2) | pmet_r_0886 + 4.3268e-07 prot_P16862 + 4.3268e-07 prot_P16861 → ADP + D-fructose 1,6-bisphosphate + H+ | cytoplasm | - | PFK1 [YGR240C] and PFK2 [YMR205C] | -
fructose-2,6-bisphosphate 2-phosphatase (No2) | pmet_r_0448 + 0.0027778 prot_P32604 → D-fructose 6-phosphate + phosphate | cytoplasm | - | FBP26 [YJL155C] | -
6-phosphofructo-2-kinase (No2) | pmet_r_0090 + 0.0019841 prot_Q12471 → ADP + beta-D-fructose 2,6-bisphosphate + H+ | cytoplasm | - | PFK27 [YOL136C] | -
hexokinase (D-fructose:ATP) (No2) | pmet_r_0533 + 1.0138e-06 prot_P04806 → ADP + D-fructose 6-phosphate + H+ | cytoplasm | - | HXK1 [YFR053C] | -
hexokinase (D-fructose:ATP) (No3) | pmet_r_0533 + 2.1924e-06 prot_P04807 → ADP + D-fructose 6-phosphate + H+ | cytoplasm | - | HXK2 [YGL253W] | -
D-sorbitol dehydrogenase (D-fructose producing) (No2) | pmet_r_0323 + 1.7253e-06 prot_P35497 → D-fructose + H+ + NADH | cytoplasm | - | SOR1 [YJR159W] | -
dihydroxyacetone kinase (arm) | ATP + glycerone → pmet_r_0354 | cytoplasm | - | DAK2 [YFL053W] or DAK1 [YML070W] | -
dihydroxyacetone kinase (No1) | pmet_r_0354 + 1.1564e-05 prot_P43550 → ADP + dihydroxyacetone phosphate + H+ | cytoplasm | - | DAK2 [YFL053W] | -
dihydroxyacetone kinase (No2) | pmet_r_0354 + 1.1564e-05 prot_P54838 → ADP + dihydroxyacetone phosphate + H+ | cytoplasm | - | DAK1 [YML070W] | -
hexokinase (D-glucose:ATP) (arm) | ATP + D-glucose → pmet_r_0534 | cytoplasm | - | NGK1 [YLR446W] or GLK1 [YCL040W] or HXK1 [YFR053C] or HXK2 [YGL253W] | -
hexokinase (D-glucose:ATP) (No1) | 0.00016633 prot_Q06204 + pmet_r_0534 → ADP + D-glucose 6-phosphate + H+ | cytoplasm | - | NGK1 [YLR446W] | -
hexokinase (D-glucose:ATP) (No2) | pmet_r_0534 + 1.0138e-06 prot_P17709 → ADP + D-glucose 6-phosphate + H+ | cytoplasm | - | GLK1 [YCL040W] | -
hexokinase (D-glucose:ATP) (No3) | 1.0138e-06 prot_P04806 + pmet_r_0534 → ADP + D-glucose 6-phosphate + H+ | cytoplasm | - | HXK1 [YFR053C] | -
hexokinase (D-glucose:ATP) (No4) | 2.1924e-06 prot_P04807 + pmet_r_0534 → ADP + D-glucose 6-phosphate + H+ | cytoplasm | - | HXK2 [YGL253W] | -
hexokinase (D-mannose:ATP) (arm) | ATP + D-mannose → pmet_r_0535 | cytoplasm | - | NGK1 [YLR446W] or HXK1 [YFR053C] or HXK2 [YGL253W] | -
hexokinase (D-mannose:ATP) (No1) | 4.4587e-06 prot_Q06204 + pmet_r_0535 → ADP + D-mannose 6-phosphate + H+ | cytoplasm | - | NGK1 [YLR446W] | -
hexokinase (D-mannose:ATP) (No2) | 1.0138e-06 prot_P04806 + pmet_r_0535 → ADP + D-mannose 6-phosphate + H+ | cytoplasm | - | HXK1 [YFR053C] | -
hexokinase (D-mannose:ATP) (No3) | 2.1924e-06 prot_P04807 + pmet_r_0535 → ADP + D-mannose 6-phosphate + H+ | cytoplasm | - | HXK2 [YGL253W] | -
L-sorbitol dehydrogenase (L-sorbose-producing) (No1) | L-glucitol + NAD + 1.7253e-06 prot_P35497 → H+ + L-sorbose + NADH | cytoplasm | - | SOR1 [YJR159W] | -
phosphofructokinase (s7p) (arm) | ATP + sedoheptulose 7-phosphate → pmet_r_0887 | cytoplasm | - | PFK2 [YMR205C] or (PFK1 [YGR240C] and PFK2 [YMR205C]) | -
phosphofructokinase (s7p) (No1) | 7.7809e-07 prot_P16862 + pmet_r_0887 → ADP + H+ + sedoheptulose 1,7-bisphosphate | cytoplasm | - | PFK2 [YMR205C] | -
phosphofructokinase (s7p) (No2) | 4.3268e-07 prot_P16862 + 4.3268e-07 prot_P16861 + pmet_r_0887 → ADP + H+ + sedoheptulose 1,7-bisphosphate | cytoplasm | - | PFK1 [YGR240C] and PFK2 [YMR205C] | -

Subsystem: Fructose and mannose metabolism